Path2Models BMID000000141259: D-Glutamine and D-glutamate metabolism
Organism: Alicycliphilus denitrificans (strain DSM 14773 / CIP 107495 / K601)
7 reactions and 20 genes.
The model assigns no subsystems; reactions are grouped by the KEGG pathway of their KEGG reaction, so a group may be only a fragment of its pathway. Arrows are two-way because the pipeline did not curate directions.

reaction | equation | compartment | EC | gene rule | PMID
L-Glutamine amidohydrolase | H2O + L-glutamine zwitterion ⇌ NH4(+) + L-glutamate | intracellular | 1.4.1.13, 1.4.7.1, 3.5.1.2, 3.5.1.38, 4.3.3.6, 6.3.5.4, 6.3.5.5 | Alide2_2078 or Alide2_1430 or MetaCyc_GHU6_703_MONOMER or MetaCyc_GHU6_815_MONOMER or MetaCyc_GHU6_2103_MONOMER or MetaCyc_GHU6_2714_MONOMER | -
L-glutamate:NAD+ oxidoreductase (deaminating) | H2O + NAD(+) + L-glutamate ⇌ H(+) + NADH(2-) + NH4(+) + 2-oxoglutarate | intracellular | 1.4.1.2, 1.4.1.3, 1.4.1.4 | Alide2_0190 or Alide2_4027 or Alide2_0810 or Alide2_0811 or Alide2_3161 | -
L-Glutamate:NADP+ oxidoreductase (deaminating) | H2O + NADP(+) + L-glutamate ⇌ H(+) + NH4(+) + 2-oxoglutarate + NADPH | intracellular | 1.4.1.13, 1.4.1.2, 1.4.1.3, 1.4.1.4 | Alide2_0190 or Alide2_4027 or Alide2_0810 or Alide2_0811 or Alide2_3161 or MetaCyc_GHU6_190_MONOMER or MetaCyc_GHU6_4078_MONOMER | -
D-Glutamine amidohydrolase | NH4(+) + D-glutamate ⇌ D-glutamine + H2O | intracellular | 3.5.1.2, 3.5.1.35, 3.5.1.38 | Alide2_2078 | -
glutamate racemase | L-glutamate ⇌ D-glutamate | intracellular | 5.1.1.3 | Alide2_1702 or MetaCyc_GHU6_1724_MONOMER | -
UDP-N-acetylmuramoyl-L-alanine:D-glutamate ligase(ADP-forming) | H(+) + ADP + phosphate + UDP-N-acetylmuramoyl-L-alanyl-D-glutamate(4-) ⇌ UDP-N-acetylmuramoyl-L-alaninate(3-) + ATP + D-glutamate | intracellular | 6.3.2.9 | Alide2_4061 or MetaCyc_GHU6_4112_MONOMER | -
UDP-N-acetylmuramate:L-alanine ligase (ADP-forming) | H(+) + UDP-N-acetylmuramoyl-L-alaninate(3-) + ADP + phosphate ⇌ ATP + L-alanine zwitterion + UDP-N-acetyl-alpha-D-muramate | intracellular | 6.3.2.8 | Alide2_4058 or MetaCyc_GHU6_3874_MONOMER or MetaCyc_GHU6_4109_MONOMER | -

Genes: Alide2_0190, Alide2_4027, Alide2_0810, Alide2_0811, Alide2_3161, MetaCyc_GHU6_190_MONOMER, MetaCyc_GHU6_4078_MONOMER, Alide2_2078, Alide2_1430, MetaCyc_GHU6_703_MONOMER, MetaCyc_GHU6_815_MONOMER, MetaCyc_GHU6_2103_MONOMER, MetaCyc_GHU6_2714_MONOMER, Alide2_4058, MetaCyc_GHU6_3874_MONOMER, MetaCyc_GHU6_4109_MONOMER, Alide2_4061, MetaCyc_GHU6_4112_MONOMER, Alide2_1702, MetaCyc_GHU6_1724_MONOMER